1121088.10 (emmamglass/ProbioticsAndWomensHealth): Vitamin B6 metabolism
Organism: Heyndrickxia coagulans DSM 1 = ATCC 7050
7 reactions and 6 genes.
The model file names no subsystems; reactions are grouped by the subsystem or pathway that their identifiers have in BiGG, VMH, KEGG or MetaCyc, so a group may be only a fragment of its pathway.
The model names genes by KEGG entries, such as hda:BB347_11825. These are probably homologs, not this organism's own genes.

1. PYRIDOXINE-4-DEHYDROGENASE-RXN (rxn38275_c), EC 1.1.1.65
   Pyridoxol + NADP ⇌ Pyridoxal + NADPH + H+  (cytosol)
   Genes: hda:BB347_11825 or rru:Rru_A1059

2. Rxnbwi-11.D (rxn38691_c), EC 2.7.1.35
   ATP + Pyridoxal ⇌ Pyridoxal phosphate + ADP + H+  (cytosol)
   Genes: rsk:RSKD131_0231 or bcoa:BF29_2129

3. O-Phospho-4-hydroxy-L-threonine phospho-lyase (adding water) (rxn03446_c), EC 4.2.3.1
   4-(Phosphonooxy)-threonine + H2O → 4-Hydroxy-L-threonine + Phosphate  (cytosol)
   Genes: bck:BCO26_0557

4. 2.7.1.35 (Plastidal) (rxn38692_c), EC 2.7.1.-
   ATP + Pyridoxol ⇌ Pyridoxine phosphate + ADP + H+  (cytosol)
   Genes: rsk:RSKD131_0231 or bcoa:BF29_2129

5. 2.7.1.35 (Plastidal) (rxn38694_c)
   PM + ATP ⇌ Pyridoxamine phosphate + ADP + H+  (cytosol)
   Genes: rsk:RSKD131_0231 or bcoa:BF29_2129

6. NAD-dependent threonine 4-phosphate dehydrogenase (rxn03951_c), EC 1.1.1.262
   NAD + 4-(Phosphonooxy)-threonine ⇌ 2-Amino-3-oxo-4-phosphonooxybutyrate + NADH + H+  (cytosol)
   Genes: rhj:HZY79_12550

7. rxn05116 (rxn05116_c)
   H+ + 2-Amino-3-oxo-4-phosphonooxybutyrate → 3-Amino-2-oxopropyl phosphate + CO2  (cytosol)
   Genes: rhj:HZY79_12550